Nitrogen metabolism in Phocaeicola vulgatus
Subsystem of 821.4651 (emmamglass/PATHGENN), a genome-scale metabolic model of Phocaeicola vulgatus. It holds 5 reactions and 13 genes.
The model file names no subsystems; reactions are grouped by the subsystem or pathway that their identifiers have in BiGG, VMH, KEGG or MetaCyc, so a group may be only a fragment of its pathway.
Gene identifiers with a prefix, such as mthr:MSTHT_0087, appear to be sequence matches in KEGG and can belong to other species.

1. reduced ferredoxin:dinitrogen oxidoreductase (ATP-hydrolysing), EC 1.18.6.1
   N2 + 8 Reducedferredoxin + 16 H2O + 16 ATP ⇌ 2 NH3 + 8 Oxidizedferredoxin + H2 + 16 ADP + 16 Phosphate + 6 H+  (cytosol)
   Genes: mthr:MSTHT_0087 or cki:Calkr_1798 or psab:PSAB_21055 or anr:Ana3638_03680 or deu:DBW_0104

2. ATP:carbamate phosphotransferase, EC 2.7.2.2
   Carbamate + ATP ⇌ ADP + Carbamoylphosphate  (cytosol)
   Genes: haxi:HAALTHF_04080n or bvu:BVU_3997 or bvu:BVU_0410 or bvu:BVU_3998 or bdh:GV66_21480

3. ethylnitronate:oxygen 2-oxidoreductase (nitrite-forming), EC 1.13.12.16
   Ethylnitronate + O2 + H+ + FMNH2 ⇌ Nitrite + H2O + FMN + Acetaldehyde  (cytosol)
   Genes: bao:BAMF_2926

4. ammonium-hydroxide:NADP+ oxidoreductase, EC 1.7.1.4
   3 NADH + 4 H+ + Nitrite → NH4OH + H2O + 3 NAD  (cytosol)
   Genes: dal:Dalk_2354

5. Hydroxylamine Reductase (Nadh), EC 1.7.1.10, 1.7.99.1
   Hydroxylamine + NADH + 2 H+ → H2O + NAD + NH3  (cytosol)
   Genes: bvu:BVU_2981